AGORA2 Pseudomonas stutzeri 28a24: Arginine and proline metabolism
Organism: Pseudomonas stutzeri 28a24
32 reactions and 39 genes.
Reactions are grouped by the subsystem they have in other AGORA2 strains.

reaction | equation | compartment | EC | gene rule | PMID
4HPROI: trans-4-Hydroxy-L-proline 2-epimerase | trans-4-hydroxy-L-proline <=> cis-4-Hydroxy-D-proline | cytoplasm | 5.1.1.8 | Pseudomonas_stutzeri_28a24__.RAST.CDS.225 | -
4HPROOX: cis-4-Hydroxy-D-proline:oxygen oxidoreductase (deaminating) | cis-4-Hydroxy-D-proline + O2 => 1-Pyrroline-4-hydroxy-2-carboxylate + Hydrogen peroxide + H+ | cytoplasm | 1.4.3.3 | Pseudomonas_stutzeri_28a24__.RAST.CDS.224 | -
1P4H2CBXLAH: 1-Pyrroline-4-hydroxy-2-carboxylate aminohydrolase (decyclizing) | 1-Pyrroline-4-hydroxy-2-carboxylate + H2O + H+ <=> 2,5-Dioxopentanoate + Ammonium | cytoplasm | 3.5.4.22 | Pseudomonas_stutzeri_28a24__.RAST.CDS.214 | -
5DOAN: 5-deoxyadenosine nuclosidase | 5-Deoxyadenosine + H2O => 5-deoxyribose + Adenine | cytoplasm | - | - | -
ACOTA: acetylornithine transaminase | N(2)-acetyl-L-ornithine + 2-Oxoglutarate <=> 2-acetamido-5-oxopentanoate + L-glutamate | cytoplasm | 2.6.1.11 | - | -
GLU5K: glutamate 5-kinase | ATP + L-glutamate => ADP + L-Glutamate 5-phosphate | cytoplasm | 2.7.2.11 | Pseudomonas_stutzeri_28a24__.RAST.CDS.786 | -
G5SDr: Glutamate-5-semialdehyde dehydrogenase, reversible | L-Glutamate 5-phosphate + H+ + NADPH <=> L-Glutamate 5-semialdehyde + NADP+ + phosphate | cytoplasm | 1.2.1.41 | Pseudomonas_stutzeri_28a24__.RAST.CDS.3796 | -
ORNTAC: ornithine transacetylase | N(2)-acetyl-L-ornithine + L-glutamate <=> N-acetyl-L-glutamate(2-) + Ornithine | cytoplasm | 2.3.1.35 | Pseudomonas_stutzeri_28a24__.RAST.CDS.3312 | -
ACGK: acetylglutamate kinase | N-acetyl-L-glutamate(2-) + ATP => N-acetyl-L-gamma-glutamyl phosphate(3-) + ADP | cytoplasm | 2.7.2.8 | Pseudomonas_stutzeri_28a24__.RAST.CDS.424 | -
ORNCD: ornithine cyclodeaminase | Ornithine => Ammonium + L-proline | cytoplasm | 4.3.1.12 | Pseudomonas_stutzeri_28a24__.RAST.CDS.20 or Pseudomonas_stutzeri_28a24__.RAST.CDS.2020 or Pseudomonas_stutzeri_28a24__.RAST.CDS.884 | -
P5CRyr: L-ProlineNADP+ 5-oxidoreductase | NADP+ + L-proline <=> 1-Pyrroline-5-carboxylate + 2 H+ + NADPH | cytoplasm | 1.5.1.2 | Pseudomonas_stutzeri_28a24__.RAST.CDS.4003 or Pseudomonas_stutzeri_28a24__.RAST.CDS.894 | -
PRO1x: L-ProlineNAD+ 5-Oxidoreductase | NAD+ + L-proline => 1-Pyrroline-5-carboxylate + 2 H+ + NADH | cytoplasm | 1.5.1.2, 1.5.99.8 | Pseudomonas_stutzeri_28a24__.RAST.CDS.4003 or Pseudomonas_stutzeri_28a24__.RAST.CDS.894 | -
PROD2: Proline Dehydrogenase | FAD + L-proline => 1-Pyrroline-5-carboxylate + FADH2 + H+ | cytoplasm | 1.5.-.-, 1.5.99.8 | Pseudomonas_stutzeri_28a24__.RAST.CDS.1138 or Pseudomonas_stutzeri_28a24__.RAST.CDS.2198 | -
PROLR: proline racemase | L-proline <=> D-proline | cytoplasm | 5.1.1.4 | Pseudomonas_stutzeri_28a24__.RAST.CDS.883 | -
ADMDC: Adenosylmethionine Decarboxylase | S-Adenosyl-L-methionine + H+ => S-Adenosylmethioninamine + CO2 | cytoplasm | 4.1.1.50 | Pseudomonas_stutzeri_28a24__.RAST.CDS.595 | -
ALPHNH: allophanate hydrolase | Allophanate + H2O + 3 H+ => 2 CO2 + 2 Ammonium | cytoplasm | 3.5.1.54 | Pseudomonas_stutzeri_28a24__.RAST.CDS.3085 and Pseudomonas_stutzeri_28a24__.RAST.CDS.3084 | -
AMID: amidase | 4-Guanidinobutanamide + H2O => 4-Guanidinobutanoate + Ammonium | cytoplasm | 3.5.1.4 | Pseudomonas_stutzeri_28a24__.RAST.CDS.3112 | -
AMID2: amidase | H2O + 2-Phenylacetamide => Ammonium + phenylacetate | cytoplasm | 3.5.1.4 | Pseudomonas_stutzeri_28a24__.RAST.CDS.3112 | -
AMID4: amidase | Acetamide + H2O => Acetate + Ammonium | cytoplasm | 3.5.1.4 | Pseudomonas_stutzeri_28a24__.RAST.CDS.3112 | -
AMID5: amidase | Acrylamide + H2O => acrylate + Ammonium | cytoplasm | 3.5.1.4 | Pseudomonas_stutzeri_28a24__.RAST.CDS.3112 | -
ARGDC: arginine decarboxylase | L-arginine + H+ => agmatinium(2+) + CO2 | cytoplasm | 4.1.1.19 | Pseudomonas_stutzeri_28a24__.RAST.CDS.804 | -
AGMD: Agmantine deiminase | agmatinium(2+) + H2O => N-Carbamoylputrescine + Ammonium | cytoplasm | 3.5.3.12 | Pseudomonas_stutzeri_28a24__.RAST.CDS.4281 | -
AGMT: agmatinase | agmatinium(2+) + H2O => Putrescine + Urea | cytoplasm | 3.5.3.11 | - | -
UREA: urease | H2O + 2 H+ + Urea => CO2 + 2 Ammonium | cytoplasm | 3.5.1.5 | (Pseudomonas_stutzeri_28a24__.RAST.CDS.3744 and Pseudomonas_stutzeri_28a24__.RAST.CDS.3746 and Pseudomonas_stutzeri_28a24__.RAST.CDS.3747) or (Pseudomonas_stutzeri_28a24__.RAST.CDS.3759 and Pseudomonas_stutzeri_28a24__.RAST.CDS.3743 and Pseudomonas_stutzeri_28a24__.RAST.CDS.3760 and Pseudomonas_stutzeri_28a24__.RAST.CDS.3758) | -
EHGLAT: L-Erythro-4-Hydroxyglutamate:2-Oxoglutarate Aminotransferase | 2-Oxoglutarate + erythro-4-hydroxy-L-glutamate(1-) => 4-hydroxy-2-oxoglutarate(2-) + L-glutamate | cytoplasm | 2.6.1.1 | Pseudomonas_stutzeri_28a24__.RAST.CDS.2052 or Pseudomonas_stutzeri_28a24__.RAST.CDS.3763 or Pseudomonas_stutzeri_28a24__.RAST.CDS.1351 or Pseudomonas_stutzeri_28a24__.RAST.CDS.821 or Pseudomonas_stutzeri_28a24__.RAST.CDS.2073 or Pseudomonas_stutzeri_28a24__.RAST.CDS.1701 | -
DDPGA: 2-dehydro-3-deoxy-phosphogluconate aldolase | 4-hydroxy-2-oxoglutarate(2-) <=> glyoxylate + Pyruvate | cytoplasm | 4.1.2.14 | Pseudomonas_stutzeri_28a24__.RAST.CDS.2503 and Pseudomonas_stutzeri_28a24__.RAST.CDS.2503 | -
MTAN: methylthioadenosine nucleosidase | 5-Methylthioadenosine + H2O => 5-Methylthio-D-ribose + Adenine | cytoplasm | 3.2.2.16 | - | -
MTRI: 5-Methylthioribose-1-Phosphate Isomerase | 5-Methylthio-5-deoxy-D-ribose 1-phosphate <=> 5-Methylthio-5-deoxy-D-ribulose 1-phosphate | cytoplasm | 5.3.1.23 | Pseudomonas_stutzeri_28a24__.RAST.CDS.1692 | -
MDRPD: 5-Methylthio-5-Deoxy-D-Ribulose 1-Phosphate Dehydratase | 5-Methylthio-5-deoxy-D-ribulose 1-phosphate => 2,3-diketo-5-methylthio-1-phosphopentane + H2O | cytoplasm | 4.2.1.109 | Pseudomonas_stutzeri_28a24__.RAST.CDS.1712 | -
PROD3: Proline dehydrogenase (trans-4-Hydroxy-L-proline) | trans-4-hydroxy-L-proline + FAD <=> L-1-Pyrroline-3-hydroxy-5-carboxylate + FADH2 + H+ | cytoplasm | 1.5.99.8 | Pseudomonas_stutzeri_28a24__.RAST.CDS.1138 or Pseudomonas_stutzeri_28a24__.RAST.CDS.2198 | -
SGDS: Succinylglutamate desuccinylase | H2O + N2-Succinyl-L-glutamate => L-glutamate + Succinate | cytoplasm | 3.5.1.96 | Pseudomonas_stutzeri_28a24__.RAST.CDS.2789 | -
SOTA: Succinylornithine transaminase | 2-Oxoglutarate + N2-Succinyl-L-ornithine => L-glutamate + N2-Succinyl-L-glutamate 5-semialdehyde | cytoplasm | 2.6.1.81 | Pseudomonas_stutzeri_28a24__.RAST.CDS.2791 | -

Genes: Pseudomonas_stutzeri_28a24__.RAST.CDS.214, Pseudomonas_stutzeri_28a24__.RAST.CDS.225, Pseudomonas_stutzeri_28a24__.RAST.CDS.224, Pseudomonas_stutzeri_28a24__.RAST.CDS.424, Pseudomonas_stutzeri_28a24__.RAST.CDS.595, Pseudomonas_stutzeri_28a24__.RAST.CDS.4281, Pseudomonas_stutzeri_28a24__.RAST.CDS.3085, Pseudomonas_stutzeri_28a24__.RAST.CDS.3084, Pseudomonas_stutzeri_28a24__.RAST.CDS.3112, Pseudomonas_stutzeri_28a24__.RAST.CDS.804, Pseudomonas_stutzeri_28a24__.RAST.CDS.2503, Pseudomonas_stutzeri_28a24__.RAST.CDS.2052, Pseudomonas_stutzeri_28a24__.RAST.CDS.3763, Pseudomonas_stutzeri_28a24__.RAST.CDS.1351, Pseudomonas_stutzeri_28a24__.RAST.CDS.821, Pseudomonas_stutzeri_28a24__.RAST.CDS.2073, Pseudomonas_stutzeri_28a24__.RAST.CDS.1701, Pseudomonas_stutzeri_28a24__.RAST.CDS.3796, Pseudomonas_stutzeri_28a24__.RAST.CDS.786, Pseudomonas_stutzeri_28a24__.RAST.CDS.1712, Pseudomonas_stutzeri_28a24__.RAST.CDS.1692, Pseudomonas_stutzeri_28a24__.RAST.CDS.20, Pseudomonas_stutzeri_28a24__.RAST.CDS.2020, Pseudomonas_stutzeri_28a24__.RAST.CDS.884, Pseudomonas_stutzeri_28a24__.RAST.CDS.3312, Pseudomonas_stutzeri_28a24__.RAST.CDS.4003, Pseudomonas_stutzeri_28a24__.RAST.CDS.894, Pseudomonas_stutzeri_28a24__.RAST.CDS.1138, Pseudomonas_stutzeri_28a24__.RAST.CDS.2198, Pseudomonas_stutzeri_28a24__.RAST.CDS.883, Pseudomonas_stutzeri_28a24__.RAST.CDS.2789, Pseudomonas_stutzeri_28a24__.RAST.CDS.2791, Pseudomonas_stutzeri_28a24__.RAST.CDS.3744, Pseudomonas_stutzeri_28a24__.RAST.CDS.3746, Pseudomonas_stutzeri_28a24__.RAST.CDS.3747, Pseudomonas_stutzeri_28a24__.RAST.CDS.3759, Pseudomonas_stutzeri_28a24__.RAST.CDS.3743, Pseudomonas_stutzeri_28a24__.RAST.CDS.3760, Pseudomonas_stutzeri_28a24__.RAST.CDS.3758